One subsystem of Lactobacillus plantarum strain RI-011 (Tjmoutinho/Lactobacillus), a genome-scale metabolic model of Lactiplantibacillus plantarum: 5 reactions and 5 genes.
The model file names no subsystems; reactions are grouped by the subsystem or pathway that their identifiers have in BiGG, VMH, KEGG or MetaCyc, so a group may be only a fragment of its pathway.

reaction | equation | compartment | EC | gene rule | PMID
L-cysteinylglycine dipeptidase | H2O + Cys-Gly <-> Glycine + L-Cysteine | cytosol | 3.4.11.1, 3.4.11.2, 3.4.11.23 | 1590_._360_._peg_._2458 or 1590_._360_._peg_._564 | -
gamma-L-Glutamyl-L-cysteine:glycine ligase (ADP-forming) | ATP + Glycine + gamma-Glutamylcysteine -> ADP + Phosphate + GSH + H+ | cytosol | 6.3.2.3 | 1590_._360_._peg_._1859 | -
Glutathione:hydrogen-peroxide oxidoreductase | H2O2 + 2 GSH -> 2 H2O + Oxidized glutathione | cytosol | 1.11.1.9 | 1590_._360_._peg_._2433 or 1590_._360_._peg_._2433 | -
Thiosulfate:thiol sulfurtransferase | 2 GSH + H2S2O3 <-> H+ + Sulfite + Oxidized glutathione + H2S | cytosol | 2.8.1.3 | 1590_._360_._peg_._1457 | -
L-Glutamate:L-cysteine gamma-ligase (ADP-forming) | ATP + L-Glutamate + L-Cysteine -> ADP + Phosphate + H+ + gamma-Glutamylcysteine | cytosol | 6.3.2.2 | 1590_._360_._peg_._1859 | -

Subsystem: Glutathione metabolism